# Cardiolipin Biosynthesis CL(22:5(4Z,7Z,10Z,13Z,16Z)/20:4(5Z,8Z,11Z,14Z)/22:5(7Z,10Z,13Z,16Z,19Z)/22:6(4Z,7Z,10Z,13Z,16Z,19Z)) (SMP0029968, PW030845)

Organism: Homo sapiens
Category: Metabolite Pathway / Metabolic

## Description
Cardiolipin (CL) is an important component of the inner mitochondrial membrane where it constitutes about 20% of the total lipid composition. It is essential for the optimal function of numerous enzymes that are involved in mitochondrial energy metabolism. (Wikipedia) Cardiolipin biosynthesis occurs mainly in the mitochondria, but there also exists an alternative synthesis route for CDP-diacylglycerol that takes place in the endoplasmic reticulum. This second route may supplement this pathway. All membrane-localized enzymes are coloured dark green in the image. First, dihydroxyacetone phosphate (or glycerone phosphate) from glycolysis is used by the cytosolic enzyme glycerol-3-phosphate dehydrogenase [NAD(+)] to synthesize sn-glycerol 3-phosphate. Second, the mitochondrial outer membrane enzyme glycerol-3-phosphate acyltransferase esterifies an acyl-group to the sn-1 position of sn-glycerol 3-phosphate to form 1-acyl-sn-glycerol 3-phosphate (lysophosphatidic acid or LPA). Third, the enzyme 1-acyl-sn-glycerol-3-phosphate acyltransferase converts LPA into phosphatidic acid (PA or 1,2-diacyl-sn-glycerol 3-phosphate) by esterifying an acyl-group to the sn-2 position of the glycerol backbone. PA is then transferred to the inner mitochondrial membrane to continue cardiolipin synthesis. Fourth, magnesium-dependent phosphatidate cytidylyltransferase catalyzes the conversion of PA into CDP-diacylglycerol. Fifth, CDP-diacylglycerol--glycerol-3-phosphate 3-phosphatidyltransferase synthesizes phosphatidylglycerophosphate (PGP). Sixth, phosphatidylglycerophosphatase and protein-tyrosine phosphatase dephosphorylates PGP to form phosphatidylglycerol (PG). Last, cardiolipin synthase catalyzes the synthesis of cardiolipin by transferring a phosphatidyl group from a second CDP-diacylglycerol to PG. It requires a divalent metal cation cofactor.

## Reactions
1. NADH + Dihydroxyacetone phosphate + Hydrogen Ion => NAD + Glycerol 3-phosphate; catalyst: Glycerol-3-phosphate dehydrogenase [NAD(+)], cytoplasmic (GPD1)
2. Osbondoyl-CoA + Glycerol 3-phosphate => Coenzyme A + LPA(22:5(4Z,7Z,10Z,13Z,16Z)/0:0); catalyst: Glycerol-3-phosphate acyltransferase 1, mitochondrial (GPAM)
3. Arachidonyl-CoA + LPA(22:5(4Z,7Z,10Z,13Z,16Z)/0:0) => Coenzyme A + PA(22:5(4Z,7Z,10Z,13Z,16Z)/20:4(5Z,8Z,11Z,14Z)); catalyst: 1-acyl-sn-glycerol-3-phosphate acyltransferase epsilon (AGPAT5)
4. Cytidine triphosphate + PA(22:5(4Z,7Z,10Z,13Z,16Z)/20:4(5Z,8Z,11Z,14Z)) => CDP-DG(22:5(4Z,7Z,10Z,13Z,16Z)/20:4(5Z,8Z,11Z,14Z)) + Pyrophosphate; catalyst: Phosphatidate cytidylyltransferase 2 (CDS2); EC 2.7.7.41
5. CDP-DG(22:5(4Z,7Z,10Z,13Z,16Z)/20:4(5Z,8Z,11Z,14Z)) + Glycerol 3-phosphate => Cytidine monophosphate + PGP(22:5(4Z,7Z,10Z,13Z,16Z)/20:4(5Z,8Z,11Z,14Z)); catalyst: CDP-diacylglycerol--glycerol-3-phosphate 3-phosphatidyltransferase, mitochondrial (PGS1); EC 2.7.8.5
6. Water + PGP(22:5(4Z,7Z,10Z,13Z,16Z)/20:4(5Z,8Z,11Z,14Z)) => PG(22:5(4Z,7Z,10Z,13Z,16Z)/20:4(5Z,8Z,11Z,14Z)) + Phosphate; catalyst: Phosphatidylglycerophosphatase and protein-tyrosine phosphatase 1 (PTPMT1)
7. PG(22:5(4Z,7Z,10Z,13Z,16Z)/20:4(5Z,8Z,11Z,14Z)) + CDP-DG(22:5(7Z,10Z,13Z,16Z,19Z)/22:6(4Z,7Z,10Z,13Z,16Z,19Z)) => Cytidine monophosphate + CL(22:5(4Z,7Z,10Z,13Z,16Z)/20:4(5Z,8Z,11Z,14Z)/22:5(7Z,10Z,13Z,16Z,19Z)/22:6(4Z,7Z,10Z,13Z,16Z,19Z)); catalyst: Cardiolipin synthase (CRLS1)

## Linked pathways
Glycolysis via Dihydroxyacetone phosphate

## Proteins
Phosphatidate cytidylyltransferase 2 (CDS2, O95674); Cardiolipin synthase (CRLS1, Q9UJA2); CDP-diacylglycerol--glycerol-3-phosphate 3-phosphatidyltransferase, mitochondrial (PGS1, Q32NB8); Glycerol-3-phosphate acyltransferase 1, mitochondrial (GPAM, Q9HCL2); Glycerol-3-phosphate dehydrogenase [NAD(+)], cytoplasmic (GPD1, P21695); Phosphatidylglycerophosphatase and protein-tyrosine phosphatase 1 (PTPMT1, Q8WUK0); 1-acyl-sn-glycerol-3-phosphate acyltransferase epsilon (AGPAT5, Q9NUQ2)

## Metabolites
Arachidonyl-CoA; CDP-DG(22:5(4Z,7Z,10Z,13Z,16Z)/20:4(5Z,8Z,11Z,14Z)); CDP-DG(22:5(7Z,10Z,13Z,16Z,19Z)/22:6(4Z,7Z,10Z,13Z,16Z,19Z)); CL(22:5(4Z,7Z,10Z,13Z,16Z)/20:4(5Z,8Z,11Z,14Z)/22:5(7Z,10Z,13Z,16Z,19Z)/22:6(4Z,7Z,10Z,13Z,16Z,19Z)); Coenzyme A; Cytidine monophosphate; Cytidine triphosphate; Dihydroxyacetone phosphate; Glycerol 3-phosphate; Hydrogen Ion; LPA(22:5(4Z,7Z,10Z,13Z,16Z)/0:0); NAD; NADH; Osbondoyl-CoA; PA(22:5(4Z,7Z,10Z,13Z,16Z)/20:4(5Z,8Z,11Z,14Z)); PG(22:5(4Z,7Z,10Z,13Z,16Z)/20:4(5Z,8Z,11Z,14Z)); PGP(22:5(4Z,7Z,10Z,13Z,16Z)/20:4(5Z,8Z,11Z,14Z)); Phosphate; Pyrophosphate; Water

## References
PMID 16678169, PMID 21173190, PMID 22409430, PMID 18238778, PMID 16460752, PMID 24549054, PMID 7772607, PMID 14702039, PMID 17974005